Metabolic pathways - Pseudoxanthomonas spadix (part 5 of 8)
KEGG pathway psd01100
Organism: Pseudoxanthomonas spadix (Prokaryotes > Bacteria > other Gammaproteobacteria > Pseudoxanthomonas)
Derived from the reference map by orthology, which does not show that the pathway is active here.

## Pyridoxal phosphate biosynthesis, erythrose-4P => pyridoxal-P (module M00124, partly present)
Step 6: 3-Amino-2-oxopropyl phosphate <=> Pyridoxine phosphate. 3-Amino-2-oxopropyl phosphate + 1-Deoxy-D-xylulose 5-phosphate <=> Pyridoxine phosphate + Orthophosphate + 2 H2O (R05838, EC 2.6.99.2). Catalysed by pyridoxine 5-phosphate synthase: DSC_01045.
Step 7: Pyridoxine phosphate <=> Pyridoxal phosphate. Pyridoxine phosphate + Oxygen <=> Hydrogen peroxide + Pyridoxal phosphate (R00278, EC 1.4.3.5). Catalysed by pyridoxamine 5'-phosphate oxidase: DSC_13270.

## Purine degradation, xanthine => urea (module M00546, partly present)
Step 1: Xanthine <=> Urate. Reaction R02103 (DSC_08840, DSC_13830, DSC_08835, DSC_13835, DSC_08830, DSC_13840), as in step 7 of module M00958.
Step 2: Urate <=> 5-Hydroxyisourate. Urate + NADH + H+ + Oxygen <=> 5-Hydroxyisourate + NAD+ + H2O (R09514, EC 1.14.13.113). Catalysed by FAD-dependent urate hydroxylase: DSC_09815.
Step 3: 5-Hydroxyisourate <=> 5-Hydroxy-2-oxo-4-ureido-2,5-dihydro-1H-imidazole-5-carboxylate. 5-Hydroxyisourate + H2O <=> 5-Hydroxy-2-oxo-4-ureido-2,5-dihydro-1H-imidazole-5-carboxylate (R06601, EC 3.5.2.17). Catalysed by 5-hydroxyisourate hydrolase: DSC_09810.
Step 4: 5-Hydroxy-2-oxo-4-ureido-2,5-dihydro-1H-imidazole-5-carboxylate <=> (S)-Allantoin. 5-Hydroxy-2-oxo-4-ureido-2,5-dihydro-1H-imidazole-5-carboxylate <=> (S)-Allantoin + CO2 (R06604, EC 4.1.1.97). Catalysed by 2-oxo-4-hydroxy-4-carboxy-5-ureidoimidazoline decarboxylase: DSC_09905.
Step 5: (S)-Allantoin <=> Allantoate. (S)-Allantoin + H2O <=> Allantoate (R02425, EC 3.5.2.5). Catalysed by allantoinase: DSC_09900.
Step 6: Allantoate <=> Urea. Reaction R02422. No gene is listed for this step.

## Trehalose biosynthesis, D-glucose-1P => trehalose (module M00565, partly present)
Step 1: D-Glucose 1-phosphate <=> ADP-glucose. Reaction R00948. No gene is listed for this step.
Step 2: ADP-glucose <=> Amylose. ADP-glucose + Amylose <=> ADP + Amylose (R02421, EC 2.4.1.21). Catalysed by starch synthase: glgA (DSC_14460).
Step 3: Amylose <=> Starch (R02110, EC 2.4.1.18). Catalysed by 1,4-alpha-glucan branching enzyme: DSC_13525, DSC_14455.
Step 4: Starch <=> Maltodextrin. Starch + n H2O <=> (n+1) Maltodextrin (R11261, EC 3.2.1.68). Catalysed by isoamylase: DSC_14430.
Step 5: Maltodextrin <=> 1-alpha-D-[(1->4)-alpha-D-Glucosyl](n-1)-alpha-D-glucopyranoside (R01824, EC 5.4.99.15). Catalysed by (1->4)-alpha-D-glucan 1-alpha-D-glucosylmutase: DSC_14440.
Step 6: 1-alpha-D-[(1->4)-alpha-D-Glucosyl](n-1)-alpha-D-glucopyranoside <=> alpha,alpha-Trehalose. 1-alpha-D-[(1->4)-alpha-D-Glucosyl](n-1)-alpha-D-glucopyranoside + H2O <=> alpha,alpha-Trehalose + Maltodextrin (R11256, EC 3.2.1.141). Catalysed by maltooligosyltrehalose trehalohydrolase: DSC_14450.

## Ornithine-ammonia cycle (module M00978, partly present)
Step 1: Ammonia <=> L-Glutamine. ATP + L-Glutamate + Ammonia <=> ADP + Orthophosphate + L-Glutamine (R00253, EC 6.3.1.2). Catalysed by glutamine synthetase: DSC_02050, DSC_07670, DSC_07680.
Step 2: L-Glutamine <=> Carbamoyl phosphate. Reaction R00575 (carB, DSC_08720), as in step 1 of module M00051.
Step 3: Carbamoyl phosphate <=> L-Citrulline. Reaction R01398. No gene is listed for this step.
Step 4: L-Citrulline <=> N-(L-Arginino)succinate. Reaction R01954 (DSC_08075), as in step 7 of module M00845.
Step 5: N-(L-Arginino)succinate <=> L-Arginine. Reaction R01086 (DSC_08095), as in step 8 of module M00845.
Step 6: L-Arginine <=> CO2 + Ammonia. L-Arginine + 2 H2O <=> L-Ornithine + CO2 + 2 Ammonia (R13308, EC 3.5.3.27). Catalysed by arginine dihydrolase: DSC_01580.

## Fatty acid biosynthesis, initiation (module M00082, partly present)
Step 1: Acetyl-CoA <=> Malonyl-CoA. ATP + Acetyl-CoA + HCO3- <=> ADP + Orthophosphate + Malonyl-CoA (R00742, EC 6.4.1.2). Catalysed by acetyl-CoA carboxylase, biotin carboxylase subunit: DSC_14145; acetyl-CoA carboxylase carboxyl transferase subunit alpha: DSC_10785; acetyl-CoA carboxylase biotin carboxyl carrier protein: DSC_14140.
Step 2: Malonyl-CoA <=> Malonyl-[acyl-carrier protein]. Malonyl-CoA + Acyl-carrier protein <=> CoA + Malonyl-[acyl-carrier protein] (R01626, EC 2.3.1.39). Catalysed by [acyl-carrier-protein] S-malonyltransferase: DSC_11645.
Step 3: From the substrate of step 1: Acetyl-CoA <=> Acetyl-[acyl-carrier protein]. Reaction R01624. No gene is listed for this step.
Step 4: Acetyl-[acyl-carrier protein] + Malonyl-[acyl-carrier protein] <=> Acetoacetyl-[acp]. Reaction R04355 (DSC_00380, DSC_11630), as in step 1 of module M00083.
* Alternative to steps 3-4: Acetyl-CoA + Malonyl-[acyl-carrier protein] <=> Acetoacetyl-[acp]. Acetyl-CoA + Malonyl-[acyl-carrier protein] <=> Acetoacetyl-[acp] + CoA + CO2 (R10707, EC 2.3.1.180). Catalysed by 3-oxoacyl-[acyl-carrier-protein] synthase III: DSC_11650.

## C1-unit interconversion, prokaryotes (module M00140, partly present)
Step 1: Tetrahydrofolate <=> 5,10-Methylenetetrahydrofolate. 5,10-Methylenetetrahydrofolate + Glycine + H2O <=> Tetrahydrofolate + L-Serine (R00945, EC 2.1.2.1). Catalysed by glycine hydroxymethyltransferase: glyA (DSC_02770).
Step 2: 5,10-Methylenetetrahydrofolate <=> 5,10-Methenyltetrahydrofolate. 5,10-Methylenetetrahydrofolate + NADP+ <=> 5,10-Methenyltetrahydrofolate + NADPH (R01220, EC 1.5.1.5). Catalysed by methylenetetrahydrofolate dehydrogenase (NADP+) / methenyltetrahydrofolate cyclohydrolase: DSC_10260.
Step 3: 5,10-Methenyltetrahydrofolate <=> 10-Formyltetrahydrofolate. 5,10-Methenyltetrahydrofolate + H2O <=> 10-Formyltetrahydrofolate + H+ (R01655, EC 3.5.4.9). Catalysed by methylenetetrahydrofolate dehydrogenase (NADP+) / methenyltetrahydrofolate cyclohydrolase: DSC_10260.
Step 4: 10-Formyltetrahydrofolate <=> Tetrahydrofolate. Reaction R00943. No gene is listed for this step.

## Isoleucine biosynthesis, pyruvate => 2-oxobutanoate (module M00535, partly present)
Step 1: Pyruvate <=> (R)-2-Methylmalate. Reaction R07399. No gene is listed for this step.
Step 2: (R)-2-Methylmalate <=> 2-Methylmaleate. (R)-2-Methylmalate <=> 2-Methylmaleate + H2O (R03896, EC 4.2.1.35). Catalysed by 3-isopropylmalate/(R)-2-methylmalate dehydratase large subunit: DSC_13715; 3-isopropylmalate/(R)-2-methylmalate dehydratase small subunit: DSC_13725.
Step 3: 2-Methylmaleate <=> D-erythro-3-Methylmalate. 2-Methylmaleate + H2O <=> D-erythro-3-Methylmalate (R03898, EC 4.2.1.35). Catalysed by 3-isopropylmalate/(R)-2-methylmalate dehydratase large subunit: DSC_13715; 3-isopropylmalate/(R)-2-methylmalate dehydratase small subunit: DSC_13725.
Step 4: D-erythro-3-Methylmalate <=> 2-Oxobutanoate. 2-Oxobutanoate + CO2 + NADH + H+ <=> D-erythro-3-Methylmalate + NAD+ (R00994, EC 1.1.1.85). Catalysed by 3-isopropylmalate dehydrogenase: DSC_13730.

## Guanine ribonucleotide degradation, GMP => Urate (module M00959, partly present)
Step 1: GMP <=> Guanosine. GMP + H2O <=> Guanosine + Orthophosphate (R01227, EC 3.1.3.5). Catalysed by 5'-nucleotidase: DSC_08445; 5'/3'-nucleotidase: surE.
Step 2: Guanosine <=> Guanine. Guanosine + Orthophosphate <=> Guanine + alpha-D-Ribose 1-phosphate (R02147, EC 2.4.2.1). Catalysed by purine-nucleoside/S-methyl-5'-thioadenosine phosphorylase / adenosine deaminase: DSC_05065.
Step 3: Guanine <=> Xanthine. Reaction R01676. No gene is listed for this step.
Step 4: Xanthine <=> Urate. Reaction R02103 (DSC_08840, DSC_13830, DSC_08835, DSC_13835, DSC_08830, DSC_13840), as in step 7 of module M00958.

## Serine biosynthesis, glycerate-3P => serine (module M00020, partly present)
Step 1: 3-Phospho-D-glycerate <=> 3-Phosphonooxypyruvate. 3-Phospho-D-glycerate + NAD+ <=> 3-Phosphonooxypyruvate + NADH + H+ (R01513, EC 1.1.1.95). Catalysed by D-3-phosphoglycerate dehydrogenase / 2-oxoglutarate reductase: DSC_09780.
Step 2: 3-Phosphonooxypyruvate <=> O-Phospho-L-serine. O-Phospho-L-serine + 2-Oxoglutarate <=> 3-Phosphonooxypyruvate + L-Glutamate (R04173, EC 2.6.1.52). Catalysed by phosphoserine aminotransferase: DSC_08970.
Step 3: O-Phospho-L-serine <=> L-Serine. Reaction R00582. No gene is listed for this step.

## C10-C20 isoprenoid biosynthesis, bacteria (module M00364, partly present)
Step 1: Dimethylallyl diphosphate + Isopentenyl diphosphate <=> Geranyl diphosphate. Dimethylallyl diphosphate + Isopentenyl diphosphate <=> Diphosphate + Geranyl diphosphate (R01658, EC 2.5.1.1). Catalysed by farnesyl diphosphate synthase: DSC_11200.
Step 2: Geranyl diphosphate + Isopentenyl diphosphate <=> trans,trans-Farnesyl diphosphate. Geranyl diphosphate + Isopentenyl diphosphate <=> Diphosphate + trans,trans-Farnesyl diphosphate (R02003, EC 2.5.1.10). Catalysed by farnesyl diphosphate synthase: DSC_11200.
Step 3: trans,trans-Farnesyl diphosphate + Isopentenyl diphosphate <=> Geranylgeranyl diphosphate. Reaction R02061. No gene is listed for this step.

## GABA biosynthesis, eukaryotes, putrescine => GABA (module M00135, partly present)
Step 1: Putrescine <=> N-Acetylputrescine. Reaction R01156. No gene is listed for this step.
Step 2: N-Acetylputrescine <=> N4-Acetylaminobutanal. N-Acetylputrescine + H2O + Oxygen <=> N4-Acetylaminobutanal + Ammonia + Hydrogen peroxide (R04025, EC 1.4.3.4). Catalysed by monoamine oxidase: DSC_03425.
Step 3: N4-Acetylaminobutanal <=> 4-Acetamidobutanoate. N4-Acetylaminobutanal + NAD+ + H2O <=> 4-Acetamidobutanoate + NADH + H+ (R05050, EC 1.2.1.3). Catalysed by aldehyde dehydrogenase (NAD+): DSC_08945.
Step 4: 4-Acetamidobutanoate <=> 4-Aminobutanoate. Reaction R01987. No gene is listed for this step.

## Galactose degradation, Leloir pathway, galactose => alpha-D-glucose-1P (module M00632, partly present)
Step 1: D-Galactose <=> alpha-D-Galactose (R10619, EC 5.1.3.3). Catalysed by aldose 1-epimerase: DSC_15130.
Step 2: alpha-D-Galactose <=> alpha-D-Galactose 1-phosphate. Reaction R01092. No gene is listed for this step.
Step 3: alpha-D-Galactose 1-phosphate + UDP-glucose <=> UDP-alpha-D-galactose + D-Glucose 1-phosphate. Reaction R00955. No gene is listed for this step.
Step 4: UDP-alpha-D-galactose <=> UDP-glucose. UDP-glucose <=> UDP-alpha-D-galactose (R00291, EC 5.1.3.2). Catalysed by UDP-glucose 4-epimerase: DSC_07535.

## Glycogen degradation, glycogen => glucose-6P (module M00855, partly present)
Step 1: Starch <=> D-Glucose 1-phosphate. Starch + Orthophosphate <=> Amylose + D-Glucose 1-phosphate (R02111, EC 2.4.1.1). Catalysed by glycogen phosphorylase: DSC_13455; 4-alpha-glucanotransferase: DSC_14445.
Step 2: D-Glucose 1-phosphate <=> D-Glucose 6-phosphate (R08639, EC 5.4.2.2). Catalysed by phosphomannomutase / phosphoglucomutase: DSC_00055, DSC_02545.

## UDP-GalNAcA biosynthesis, UDP-GlcNAc => UDP-GalNAcA (module M01036, partly present)
Step 1: UDP-N-acetyl-alpha-D-glucosamine <=> UDP-N-acetyl-2-amino-2-deoxy-D-glucuronate. UDP-N-acetyl-alpha-D-glucosamine + 2 NAD+ + H2O <=> UDP-N-acetyl-2-amino-2-deoxy-D-glucuronate + 2 NADH + 2 H+ (R00421, EC 1.1.1.136). Catalysed by UDP-N-acetyl-D-glucosamine/UDP-N-acetyl-D-galactosamine dehydrogenase: DSC_06815.
Step 2: UDP-N-acetyl-2-amino-2-deoxy-D-glucuronate <=> UDP-N-acetyl-D-galactosaminuronic acid. Reaction R08706. No gene is listed for this step.
Step 3: From the substrate of step 1: UDP-N-acetyl-alpha-D-glucosamine <=> UDP-N-acetyl-D-galactosamine. Reaction R00418. No gene is listed for this step.
Step 4: UDP-N-acetyl-D-galactosamine <=> UDP-N-acetyl-D-galactosaminuronic acid. UDP-N-acetyl-D-galactosamine + 2 NAD+ + H2O <=> UDP-N-acetyl-D-galactosaminuronic acid + 2 NADH + 2 H+ (R06894, EC 1.1.1.-). Catalysed by UDP-N-acetyl-D-glucosamine/UDP-N-acetyl-D-galactosamine dehydrogenase: DSC_06815.

## Dimethylsulfoniopropionate (DMSP) degradation, demethylation pathway, DMSP => methanethiol (module M00990, partly present)
Step 1: S,S-Dimethyl-beta-propiothetin <=> 3-(Methylthio)propanoate. Reaction R10333. No gene is listed for this step.
Step 2: 3-(Methylthio)propanoate <=> 3-(Methylthio)propanoyl-CoA. ATP + 3-(Methylthio)propanoate + CoA <=> AMP + Diphosphate + 3-(Methylthio)propanoyl-CoA (R10820, EC 6.2.1.44). Catalysed by 3-(methylthio)propionyl---CoA ligase: DSC_02245, DSC_12660.
Step 3: 3-(Methylthio)propanoyl-CoA <=> 3-(Methylthio)acryloyl-CoA. 3-(Methylthio)propanoyl-CoA + Acceptor <=> 3-(Methylthio)acryloyl-CoA + Reduced acceptor (R11130, EC 1.3.99.41). Catalysed by 3-(methylsulfanyl)propanoyl-CoA dehydrogenase: DSC_06295.
Step 4: 3-(Methylthio)acryloyl-CoA <=> Methanethiol + Acetaldehyde. Reaction R10936. No gene is listed for this step.

## Further reactions
* (25R)-3alpha,7alpha,12alpha-Trihydroxy-5beta-cholestan-26-oyl-CoA <=> (25S)-3alpha,7alpha,12alpha-Trihydroxy-5beta-cholestan-26-oyl-CoA (R08734, EC 5.1.99.4). Catalysed by alpha-methylacyl-CoA racemase: DSC_09185.
* (25R)-3alpha,7alpha-Dihydroxy-5beta-cholestanoyl-CoA <=> (25S)-3alpha,7alpha-Dihydroxy-5beta-cholestanoyl-CoA (R08739, EC 5.1.99.4). Catalysed by alpha-methylacyl-CoA racemase: DSC_09185.
* 3-Oxopropanoate <=> 3-Hydroxypropanoate. 3-Hydroxypropanoate + NADP+ <=> 3-Oxopropanoate + NADPH + H+ (R09289, EC 1.1.1.-). Catalysed by 3-hydroxypropanoate dehydrogenase: DSC_03370.
* 3-Hydroxypropionyl-CoA <=> Propenoyl-CoA. 3-Hydroxypropionyl-CoA <=> Propenoyl-CoA + H2O (R03045, EC 4.2.1.17). Catalysed by 3-hydroxyacyl-CoA dehydrogenase / enoyl-CoA hydratase / 3-hydroxybutyryl-CoA epimerase: DSC_11595.
* 3-Oxo-OPC8-CoA <=> OPC6-CoA. OPC6-CoA + Acetyl-CoA <=> CoA + 3-Oxo-OPC8-CoA (R07891, EC 2.3.1.16). Catalysed by acetyl-CoA acyltransferase: DSC_10335.
* 3-Oxo-OPC6-CoA <=> OPC4-CoA. OPC4-CoA + Acetyl-CoA <=> CoA + 3-Oxo-OPC6-CoA (R07895, EC 2.3.1.16). Catalysed by acetyl-CoA acyltransferase: DSC_10335.
* 3-Oxo-OPC4-CoA <=> (+)-7-Isojasmonic acid CoA. (+)-7-Isojasmonic acid CoA + Acetyl-CoA <=> CoA + 3-Oxo-OPC4-CoA (R07899, EC 2.3.1.16). Catalysed by acetyl-CoA acyltransferase: DSC_10335.
* Acetoacetyl-CoA <=> (R)-3-Hydroxybutanoyl-CoA. (R)-3-Hydroxybutanoyl-CoA + NADP+ <=> Acetoacetyl-CoA + NADPH + H+ (R01977, EC 1.1.1.36). Catalysed by acetoacetyl-CoA reductase: DSC_08165, DSC_08360.
* 2-Oxoglutarate <=> L-Glutamate. L-Glutamate + NADP+ + H2O <=> 2-Oxoglutarate + Ammonia + NADPH + H+ (R00248, EC 1.4.1.13). Catalysed by glutamate synthase (NADPH) large chain: gltB (DSC_02315); glutamate synthase (NADPH) small chain: gltD (DSC_02310).
* 5-Oxopentanoate <=> Glutarate. 5-Oxopentanoate + NAD+ + H2O <=> Glutarate + NADH + H+ (R02401, EC 1.2.1.20). Catalysed by succinate-semialdehyde dehydrogenase / glutarate-semialdehyde dehydrogenase: DSC_07725.
* Glutaryl-CoA <=> Crotonoyl-CoA. Glutaryl-CoA + Electron-transferring flavoprotein <=> Crotonoyl-CoA + Reduced electron-transferring flavoprotein + CO2 (R02488, EC 1.3.8.6). Catalysed by glutaryl-CoA dehydrogenase: DSC_09035.
* 1,4-Dihydroxy-2-naphthoyl-CoA <=> 1,4-Dihydroxy-2-naphthoate. 1,4-Dihydroxy-2-naphthoyl-CoA + H2O <=> 1,4-Dihydroxy-2-naphthoate + CoA (R07262, EC 3.1.2.28). Catalysed by 1,4-dihydroxy-2-naphthoyl-CoA hydrolase: DSC_02025.
* L-Lysine <=> D-Lysine (R00460, EC 5.1.1.10). Catalysed by amino-acid racemase: DSC_11400.
* L-2-Aminoadipate 6-semialdehyde <=> L-2-Aminoadipate (R13037). Catalysed by L-aminoadipate-semialdehyde dehydrogenase: DSC_14640.
* Hydroxypyruvate <=> D-Glycerate. D-Glycerate + NAD+ <=> Hydroxypyruvate + NADH + H+ (R01388, EC 1.1.1.81). Catalysed by glyoxylate/hydroxypyruvate/2-ketogluconate reductase: DSC_07015.
* 2-Phosphoglycolate <=> Glycolate. 2-Phosphoglycolate + H2O <=> Glycolate + Orthophosphate (R01334, EC 3.1.3.18). Catalysed by phosphoglycolate phosphatase: DSC_13115, DSC_14360.
* Hydroxypyruvate <=> D-Glycerate. D-Glycerate + NADP+ <=> Hydroxypyruvate + NADPH + H+ (R01392, EC 1.1.1.79, 1.1.1.81). Catalysed by glyoxylate/hydroxypyruvate/2-ketogluconate reductase: DSC_07015.
* D-Glycerate <=> 3-Phospho-D-glycerate. ATP + D-Glycerate <=> ADP + 3-Phospho-D-glycerate (R01514, EC 2.7.1.31). Catalysed by D-glycerate 3-kinase: DSC_13275.
* 4-Amino-5-hydroxymethyl-2-methylpyrimidine diphosphate + 2-(2-Carboxy-4-methylthiazol-5-yl)ethyl phosphate <=> Thiamin monophosphate. 4-Amino-5-hydroxymethyl-2-methylpyrimidine diphosphate + 2-(2-Carboxy-4-methylthiazol-5-yl)ethyl phosphate <=> Thiamin monophosphate + Diphosphate + CO2 (R10712, EC 2.5.1.3). Catalysed by thiamine-phosphate pyrophosphorylase: thiE (DSC_03465).
* Thiamin monophosphate <=> Thiamin diphosphate. ATP + Thiamin monophosphate <=> ADP + Thiamin diphosphate (R00617, EC 2.7.4.16). Catalysed by thiamine-monophosphate kinase: DSC_02810.
* Demethylmenaquinol <=> Menaquinol. Demethylmenaquinol + S-Adenosyl-L-methionine <=> Menaquinol + S-Adenosyl-L-homocysteine (R09736, EC 2.1.1.163). Catalysed by demethylmenaquinone methyltransferase / 2-methoxy-6-polyprenyl-1,4-benzoquinol methylase: ubiE.
* Cob(II)yrinate a,c diamide <=> Adenosyl cobyrinate a,c diamide. 2 ATP + 2 Cob(II)yrinate a,c diamide + [Reduced NADPH---hemoprotein reductase] <=> 2 Triphosphate + 2 Adenosyl cobyrinate a,c diamide + [Oxidized NADPH---hemoprotein reductase] (R12184, EC 2.5.1.17). Catalysed by cob(I)alamin adenosyltransferase: DSC_05460.
* trans-Cinnamate <=> cis-3-(3-Carboxyethenyl)-3,5-cyclohexadiene-1,2-diol. trans-Cinnamate + Oxygen + NADH + H+ <=> cis-3-(3-Carboxyethenyl)-3,5-cyclohexadiene-1,2-diol + NAD+ (R06783, EC 1.14.12.19). Catalysed by 3-phenylpropionate/trans-cinnamate dioxygenase ferredoxin reductase component: DSC_14560; 3-phenylpropionate/trans-cinnamate dioxygenase ferredoxin component: DSC_05780.
* 5-Carboxy-2-pentenoyl-CoA <=> (3S)-3-Hydroxyadipyl-CoA. 5-Carboxy-2-pentenoyl-CoA + H2O <=> (3S)-3-Hydroxyadipyl-CoA (R06942, EC 4.2.1.17). Catalysed by 3-hydroxyacyl-CoA dehydrogenase / enoyl-CoA hydratase / 3-hydroxybutyryl-CoA epimerase: DSC_11595.
* (3S)-3-Hydroxyadipyl-CoA <=> 3-Oxoadipyl-CoA. (3S)-3-Hydroxyadipyl-CoA + NAD+ <=> 3-Oxoadipyl-CoA + NADH + H+ (R06941, EC 1.1.1.35). Catalysed by 3-hydroxyacyl-CoA dehydrogenase / enoyl-CoA hydratase / 3-hydroxybutyryl-CoA epimerase: DSC_11595.
* 3-Oxoadipyl-CoA <=> Succinyl-CoA. Succinyl-CoA + Acetyl-CoA <=> CoA + 3-Oxoadipyl-CoA (R00829, EC 2.3.1.16). Catalysed by acetyl-CoA acyltransferase: DSC_10335.
* 3,4-Dihydroxy-L-phenylalanine <=> 4,5-seco-Dopa. 3,4-Dihydroxy-L-phenylalanine + Oxygen <=> 4,5-seco-Dopa (R08836, EC 1.13.11.-). Catalysed by 4,5-DOPA dioxygenase extradiol: DSC_00570.
* Coproporphyrin III <=> Fe-coproporphyrin III. Fe-coproporphyrin III + 2 H+ <=> Coproporphyrin III + Fe2+ (R11329, EC 4.99.1.9). Catalysed by protoporphyrin/coproporphyrin ferrochelatase: hemH.
* Pyruvate <=> L-Alanine. L-Alanine + 2-Oxoglutarate <=> Pyruvate + L-Glutamate (R00258, EC 2.6.1.2). Catalysed by alanine-synthesizing transaminase: DSC_00160.
* Anthraniloyl-CoA <=> 2-Methylquinolin-4-ol. Anthraniloyl-CoA + 2 Malonyl-CoA <=> 2-Methylquinolin-4-ol + 3 CO2 + 3 CoA (R12049, EC 2.3.1.-). Catalysed by acyl carrier protein: DSC_00440, acpP (DSC_11635).
* Acetate <=> Acetyl-CoA. ATP + Acetate + CoA <=> AMP + Diphosphate + Acetyl-CoA (R00235, EC 6.2.1.1). Catalysed by acetyl-CoA synthetase: DSC_00690, DSC_03570.
* 2-Aminomuconate semialdehyde <=> 2-Aminomuconate. 2-Aminomuconate semialdehyde + NAD+ + H2O <=> 2-Aminomuconate + H+ + NADH (R03889, EC 1.2.1.32). Catalysed by aminomuconate-semialdehyde/2-hydroxymuconate-6-semialdehyde dehydrogenase: DSC_09155.
* 5,10-Methylenetetrahydrofolate <=> 5-Methyltetrahydrofolate. 5-Methyltetrahydrofolate + NAD+ <=> 5,10-Methylenetetrahydrofolate + NADH + H+ (R07168, EC 1.5.1.54). Catalysed by methylenetetrahydrofolate reductase (NADH): DSC_04480.
* Thiamin monophosphate <=> Thiamine. Thiamin monophosphate + H2O <=> Thiamine + Orthophosphate (R02135, EC 3.1.3.1, 3.1.3.100). Catalysed by alkaline phosphatase: DSC_06510; ribosome biogenesis GTPase / thiamine phosphate phosphatase: DSC_00155.
* 2-trans,6-trans-Farnesal <=> Farnesoic acid. 2-trans,6-trans-Farnesal + NAD+ + H2O <=> Farnesoic acid + NADH + H+ (R08146, EC 1.2.1.3). Catalysed by aldehyde dehydrogenase (NAD+): DSC_08945.
* Pimeloyl-[acyl-carrier protein] <=> 8-Amino-7-oxononanoate. Pimeloyl-[acyl-carrier protein] + L-Alanine <=> 8-Amino-7-oxononanoate + Acyl-carrier protein + CO2 (R10124, EC 2.3.1.47). Catalysed by 8-amino-7-oxononanoate synthase: DSC_01085.
* Pimeloyl-CoA <=> 8-Amino-7-oxononanoate. Pimeloyl-CoA + L-Alanine <=> 8-Amino-7-oxononanoate + CoA + CO2 (R03210, EC 2.3.1.47). Catalysed by 8-amino-7-oxononanoate synthase: DSC_01085.
* Naphthalene <=> cis-1,2-Dihydronaphthalene-1,2-diol. Naphthalene + Oxygen + NADH + H+ <=> cis-1,2-Dihydronaphthalene-1,2-diol + NAD+ (R02968, EC 1.14.12.12). Catalysed by naphthalene 1,2-dioxygenase ferredoxin component: DSC_14870.
* L-Threonine <=> 2-Oxobutanoate. L-Threonine <=> 2-Oxobutanoate + Ammonia (R00996, EC 4.3.1.19). Catalysed by threonine dehydratase: DSC_01070, DSC_01990.
* L-Tryptophan <=> 7-Chloro-L-tryptophan. L-Tryptophan + FADH2 + Cl- + Oxygen + H+ <=> 7-Chloro-L-tryptophan + FAD + 2 H2O (R09570, EC 1.14.19.9). Catalysed by tryptophan 7-halogenase: DSC_13765.
* 7,8-Dihydroneopterin 3'-triphosphate <=> 6-Pyruvoyltetrahydropterin. 7,8-Dihydroneopterin 3'-triphosphate <=> 6-Pyruvoyltetrahydropterin + Triphosphate (R04286, EC 4.2.3.12). Catalysed by 6-pyruvoyltetrahydropterin/6-carboxytetrahydropterin synthase: DSC_14340.
* Chorismate <=> Anthranilate. Chorismate + Ammonia <=> Anthranilate + Pyruvate + H2O (R00985, EC 4.1.3.27). Catalysed by anthranilate synthase component I: DSC_15530; anthranilate synthase component II: DSC_15520.
* Chorismate <=> Anthranilate. Chorismate + L-Glutamine <=> Anthranilate + Pyruvate + L-Glutamate (R00986, EC 4.1.3.27). Catalysed by anthranilate synthase component I: DSC_15530; anthranilate synthase component II: DSC_15520.
* Anthranilate <=> N-(5-Phospho-D-ribosyl)anthranilate. N-(5-Phospho-D-ribosyl)anthranilate + Diphosphate <=> Anthranilate + 5-Phospho-alpha-D-ribose 1-diphosphate (R01073, EC 2.4.2.18). Catalysed by anthranilate phosphoribosyltransferase: trpD (DSC_15515).
* 1-(2-Carboxyphenylamino)-1-deoxy-D-ribulose 5-phosphate <=> Indoleglycerol phosphate. 1-(2-Carboxyphenylamino)-1-deoxy-D-ribulose 5-phosphate <=> Indoleglycerol phosphate + CO2 + H2O (R03508, EC 4.1.1.48). Catalysed by indole-3-glycerol phosphate synthase: trpC (DSC_02335).
* (2R)-3-Sulfolactate <=> 3-Sulfopyruvate. (2R)-3-Sulfolactate + NAD+ <=> 3-Sulfopyruvate + NADH + H+ (R07136, EC 1.1.1.37). Catalysed by malate dehydrogenase: DSC_12665.
* N-Acetylornithine <=> L-Ornithine. N-Acetylornithine + H2O <=> Acetate + L-Ornithine (R00669, EC 3.5.1.16). Catalysed by acetylornithine deacetylase: DSC_08080.
* 3-Oxopropanoate <=> Acetyl-CoA. 3-Oxopropanoate + CoA + NAD+ <=> Acetyl-CoA + CO2 + NADH + H+ (R00705, EC 1.2.1.18, 1.2.1.27). Catalysed by malonate-semialdehyde dehydrogenase (acetylating) / methylmalonate-semialdehyde dehydrogenase: DSC_04595.
* 3-Oxopropanoate <=> Acetyl-CoA. 3-Oxopropanoate + CoA + NADP+ <=> Acetyl-CoA + CO2 + NADPH + H+ (R00706, EC 1.2.1.18). Catalysed by malonate-semialdehyde dehydrogenase (acetylating) / methylmalonate-semialdehyde dehydrogenase: DSC_04595.
* Acetoacetate <=> (R)-3-Hydroxybutanoate. (R)-3-Hydroxybutanoate + NAD+ <=> Acetoacetate + NADH + H+ (R01361, EC 1.1.1.30). Catalysed by 3-hydroxybutyrate dehydrogenase: DSC_05820.
* 1-Dephospho-KDO2-lipid A <=> 1-PEtN-KDO2-lipid A. Phosphatidylethanolamine + 1-Dephospho-KDO2-lipid A <=> Diacylglycerol + 1-PEtN-KDO2-lipid A (R12202, EC 2.7.8.43). Catalysed by lipid A ethanolaminephosphotransferase: DSC_00665, DSC_03880.
* Uracil <=> (Z)-3-Ureidoacrylate peracid. Uracil + Reduced FMN + Oxygen <=> (Z)-3-Ureidoacrylate peracid + FMN (R09936, EC 1.14.99.46). Catalysed by flavin reductase: DSC_13815.
* L-Serine <=> Pyruvate. L-Serine <=> Pyruvate + Ammonia (R00220, EC 4.3.1.17, 4.3.1.19). Catalysed by L-serine dehydratase: DSC_13340; threonine dehydratase: DSC_01070, DSC_01990.
* 3-Aminopropanal <=> beta-Alanine. 3-Aminopropanal + NAD+ + H2O <=> beta-Alanine + NADH + H+ (R00904, EC 1.2.1.3). Catalysed by aldehyde dehydrogenase (NAD+): DSC_08945.
* D-Glucose 1-phosphate <=> CDP-glucose. CTP + D-Glucose 1-phosphate <=> Diphosphate + CDP-glucose (R00956, EC 2.7.7.33). Catalysed by glucose-1-phosphate cytidylyltransferase: DSC_01885.
* L-Histidine <=> Hercynine. L-Histidine + 3 S-Adenosyl-L-methionine + H+ <=> Hercynine + 3 S-Adenosyl-L-homocysteine (R01169, EC 2.1.1.44). Catalysed by L-histidine Nalpha-methyltransferase: DSC_01985.
* S-Adenosyl-L-homocysteine <=> L-Homocysteine. S-Adenosyl-L-homocysteine + H2O <=> Adenosine + L-Homocysteine (R00192, EC 3.13.2.1). Catalysed by adenosylhomocysteinase: DSC_04765.
* 1D-myo-Inositol 3-phosphate <=> myo-Inositol. 1D-myo-Inositol 3-phosphate + H2O <=> myo-Inositol + Orthophosphate (R01187, EC 3.1.3.25). Catalysed by myo-inositol-1(or 4)-monophosphatase: DSC_05880.
* L-Arginine <=> Agmatine. L-Arginine <=> Agmatine + CO2 (R00566, EC 4.1.1.19). Catalysed by arginine decarboxylase: DSC_00115.
* gamma-L-Glutamylputrescine <=> gamma-Glutamyl-gamma-aminobutyraldehyde. gamma-L-Glutamylputrescine + H2O + Oxygen <=> gamma-Glutamyl-gamma-aminobutyraldehyde + Ammonia + Hydrogen peroxide (R07415, EC 1.4.3.-). Catalysed by gamma-glutamylputrescine oxidase: DSC_07665.
* (S)-Malate <=> Pyruvate + CO2. (S)-Malate + NADP+ <=> Pyruvate + CO2 + NADPH + H+ (R00216, EC 1.1.1.40). Catalysed by malate dehydrogenase (oxaloacetate-decarboxylating)(NADP+): DSC_15195.
* 2-Oxo-2,3-dihydrofuran-5-acetate <=> 3-Oxoadipate. 2-Oxo-2,3-dihydrofuran-5-acetate + H2O <=> 3-Oxoadipate (R02991, EC 3.1.1.24). Catalysed by 3-oxoadipate enol-lactonase: DSC_01570.
* sn-Glycerol 3-phosphate <=> 1-Acyl-sn-glycerol 3-phosphate. sn-Glycerol 3-phosphate + Acyl-CoA <=> 1-Acyl-sn-glycerol 3-phosphate + CoA (R00851, EC 2.3.1.15). Catalysed by glycerol-3-phosphate O-acyltransferase: DSC_01425.
* 1-Acyl-sn-glycerol 3-phosphate <=> Phosphatidate. Phosphatidate + CoA <=> 1-Acyl-sn-glycerol 3-phosphate + Acyl-CoA (R02241, EC 2.3.1.51). Catalysed by 1-acyl-sn-glycerol-3-phosphate acyltransferase: DSC_00430.
* 2,5-Dioxopentanoate <=> 2-Oxoglutarate. 2,5-Dioxopentanoate + NADP+ + H2O <=> 2-Oxoglutarate + NADPH + H+ (R00264, EC 1.2.1.3). Catalysed by aldehyde dehydrogenase (NAD+): DSC_08945.
* (S)-1-Pyrroline-5-carboxylate <=> L-Proline. L-Proline + NAD+ <=> (S)-1-Pyrroline-5-carboxylate + NADH + H+ (R01248, EC 1.5.1.2). Catalysed by pyrroline-5-carboxylate reductase: DSC_13265.
* 4-Amino-5-hydroxymethyl-2-methylpyrimidine diphosphate + 4-Methyl-5-(2-phosphooxyethyl)thiazole <=> Thiamin monophosphate. 4-Amino-5-hydroxymethyl-2-methylpyrimidine diphosphate + 4-Methyl-5-(2-phosphooxyethyl)thiazole <=> Diphosphate + Thiamin monophosphate (R03223, EC 2.5.1.3). Catalysed by thiamine-phosphate pyrophosphorylase: thiE.
* Prephenate <=> 3-(4-Hydroxyphenyl)pyruvate. Prephenate + NAD+ <=> 3-(4-Hydroxyphenyl)pyruvate + CO2 + NADH + H+ (R01728, EC 1.3.1.12). Catalysed by prephenate dehydrogenase: DSC_08710.
* Succinate semialdehyde <=> Succinate. Succinate semialdehyde + NAD+ + H2O <=> Succinate + NADH + H+ (R00713, EC 1.2.1.16). Catalysed by succinate-semialdehyde dehydrogenase / glutarate-semialdehyde dehydrogenase: DSC_07725.
* Succinate semialdehyde <=> Succinate. Succinate semialdehyde + NADP+ + H2O <=> Succinate + NADPH + H+ (R00714, EC 1.2.1.16, 1.2.1.79). Catalysed by succinate-semialdehyde dehydrogenase / glutarate-semialdehyde dehydrogenase: DSC_07725.
* Prephenate <=> L-Arogenate. Oxaloacetate + L-Arogenate <=> L-Aspartate + Prephenate (R01731, EC 2.6.1.57). Catalysed by aromatic-amino-acid transaminase: DSC_01620.
* L-Ornithine <=> D-Ornithine (R00672, EC 5.1.1.10). Catalysed by amino-acid racemase: DSC_11400.
* L-Arogenate <=> L-Phenylalanine. L-Arogenate <=> L-Phenylalanine + H2O + CO2 (R00691, EC 4.2.1.51). Catalysed by chorismate mutase / prephenate dehydratase: DSC_08965.
* O-Acetyl-L-serine + Hydrogen sulfide <=> L-Cysteine. O-Acetyl-L-serine + Hydrogen sulfide <=> L-Cysteine + Acetate (R00897, EC 2.5.1.47). Catalysed by cysteine synthase: DSC_03535, DSC_14625.
* UDP-glucuronate <=> UDP-D-galacturonate (R01385, EC 5.1.3.6). Catalysed by UDP-glucuronate 4-epimerase: DSC_06810.
* Hexadecanoic acid <=> Palmitoyl-CoA. ATP + Hexadecanoic acid + CoA <=> AMP + Palmitoyl-CoA + Diphosphate (R01280, EC 6.2.1.3). Catalysed by long-chain-fatty-acid---CoA ligase: DSC_09485, DSC_10660.
* Ubiquinone + NADH + H+ => Ubiquinol + NAD+. Ubiquinone + NADH + H+ + 4 H+ <=> Ubiquinol + NAD+ + 4 H+ (R11945, EC 7.1.1.2). Catalysed by NADH-quinone oxidoreductase subunit A: DSC_07050; NADH-quinone oxidoreductase subunit B: DSC_07055; NADH-quinone oxidoreductase subunit C: DSC_07060; NADH-quinone oxidoreductase subunit D: DSC_07065; NADH-quinone oxidoreductase subunit E: DSC_07070; NADH-quinone oxidoreductase subunit F: DSC_07075; NADH-quinone oxidoreductase subunit G: DSC_07080; NADH-quinone oxidoreductase subunit H: DSC_07085; NADH-quinone oxidoreductase subunit I: DSC_07090; NADH-quinone oxidoreductase subunit J: DSC_07095; NADH-quinone oxidoreductase subunit K: DSC_07100; NADH-quinone oxidoreductase subunit L: DSC_07105; NADH-quinone oxidoreductase subunit M: DSC_07110; NADH-quinone oxidoreductase subunit N: DSC_07115.
* D-Ribose 5-phosphate <=> 5-Phospho-alpha-D-ribose 1-diphosphate. ATP + D-Ribose 5-phosphate <=> AMP + 5-Phospho-alpha-D-ribose 1-diphosphate (R01049, EC 2.7.6.1). Catalysed by ribose-phosphate pyrophosphokinase: DSC_03820, DSC_12915.
* Anthranilate <=> Catechol. Anthranilate + Oxygen + NADH + H+ <=> Catechol + Ammonia + CO2 + NAD+ (R00823, EC 1.14.12.1). Catalysed by anthranilate 1,2-dioxygenase large subunit: DSC_14475, DSC_14605, DSC_14835; anthranilate 1,2-dioxygenase small subunit: DSC_14480, DSC_14600, DSC_14840; anthranilate 1,2-dioxygenase ferredoxin component: DSC_14595.
* Anthranilate <=> Catechol. Anthranilate + Oxygen + NADPH + H+ <=> Catechol + Ammonia + CO2 + NADP+ (R00825, EC 1.14.12.1). Catalysed by anthranilate 1,2-dioxygenase large subunit: DSC_14475, DSC_14605, DSC_14835; anthranilate 1,2-dioxygenase small subunit: DSC_14480, DSC_14600, DSC_14840; anthranilate 1,2-dioxygenase ferredoxin component: DSC_14595.
* Salicylate <=> 2,5-Dihydroxybenzoate. Salicylate + NADH + Oxygen + H+ <=> 2,5-Dihydroxybenzoate + NAD+ + H2O (R07709, EC 1.14.13.172). Catalysed by naphthalene 1,2-dioxygenase ferredoxin component: DSC_14870.
* Salicylate <=> 2,5-Dihydroxybenzoate. Salicylate + NADPH + Oxygen + H+ <=> 2,5-Dihydroxybenzoate + NADP+ + H2O (R07710, EC 1.14.13.172). Catalysed by naphthalene 1,2-dioxygenase ferredoxin component: DSC_14870.
* 2-Oxoadipate <=> Glutaryl-CoA. 2-Oxoadipate + CoA + NAD+ <=> Glutaryl-CoA + CO2 + NADH + H+ (R01933, EC 1.2.1.-). Catalysed by dihydrolipoyl dehydrogenase: DSC_07945, DSC_14755; 2-oxoglutarate dehydrogenase E2 component (dihydrolipoamide succinyltransferase): DSC_07950.
